Cardiolipin Biosynthesis CL(18:0/22:5(4Z,7Z,10Z,13Z,16Z)/16:1(9Z)/22:5(4Z,7Z,10Z,13Z,16Z)) (SMP0069741, PW070755)

Organism: Mus musculus
Category: Metabolic

Description:
Cardiolipin (CL) is an important component of the inner mitochondrial membrane where it constitutes about 20% of the total lipid composition. It is essential for the optimal function of numerous enzymes that are involved in mitochondrial energy metabolism (Wikipedia). Cardiolipin biosynthesis occurs mainly in the mitochondria, but there also exists an alternative synthesis route for CDP-diacylglycerol that takes place in the endoplasmic reticulum. This second route may supplement this pathway. All membrane-localized enzymes are coloured dark green in the image. First, dihydroxyacetone phosphate (or glycerone phosphate) from glycolysis is used by the cytosolic enzyme glycerol-3-phosphate dehydrogenase [NAD(+)] to synthesize sn-glycerol 3-phosphate. Second, the mitochondrial outer membrane enzyme glycerol-3-phosphate acyltransferase esterifies an acyl-group to the sn-1 position of sn-glycerol 3-phosphate to form 1-acyl-sn-glycerol 3-phosphate (lysophosphatidic acid or LPA). Third, the enzyme 1-acyl-sn-glycerol-3-phosphate acyltransferase converts LPA into phosphatidic acid (PA or 1,2-diacyl-sn-glycerol 3-phosphate) by esterifying an acyl-group to the sn-2 position of the glycerol backbone. PA is then transferred to the inner mitochondrial membrane to continue cardiolipin synthesis. Fourth, magnesium-dependent phosphatidate cytidylyltransferase catalyzes the conversion of PA into CDP-diacylglycerol. Fifth, CDP-diacylglycerol--glycerol-3-phosphate 3-phosphatidyltransferase synthesizes phosphatidylglycerophosphate (PGP). Sixth, phosphatidylglycerophosphatase and protein-tyrosine phosphatase dephosphorylates PGP to form phosphatidylglycerol (PG). Last, cardiolipin synthase catalyzes the synthesis of cardiolipin by transferring a phosphatidyl group from a second CDP-diacylglycerol to PG. It requires a divalent metal cation cofactor.

Reactions and transport:
1. NADH + Dihydroxyacetone phosphate + Hydrogen Ion => NAD + Glycerol 3-phosphate; catalyst: Glycerol-3-phosphate dehydrogenase [NAD(+)], cytoplasmic (Gpd1)
2. Stearoyl-CoA + Glycerol 3-phosphate => Coenzyme A + LPA(18:0/0:0); catalyst: Glycerol-3-phosphate acyltransferase 1, mitochondrial (Gpam)
3. Osbondoyl-CoA + LPA(18:0/0:0) => Coenzyme A + PA(18:0/22:5(4Z,7Z,10Z,13Z,16Z)); catalyst: 1-acyl-sn-glycerol-3-phosphate acyltransferase epsilon (Agpat5)
4. Transport: PA(18:0/22:5(4Z,7Z,10Z,13Z,16Z)) [Mitochondrial Outer Membrane] => PA(18:0/22:5(4Z,7Z,10Z,13Z,16Z)) [Mitochondrial Inner Membrane]
5. Cytidine triphosphate + PA(18:0/22:5(4Z,7Z,10Z,13Z,16Z)) => CDP-DG(18:0/22:5(4Z,7Z,10Z,13Z,16Z)) + Pyrophosphate; catalyst: Phosphatidate cytidylyltransferase 2 (Cds2); EC 2.7.7.41
6. CDP-DG(18:0/22:5(4Z,7Z,10Z,13Z,16Z)) + Glycerol 3-phosphate => Cytidine monophosphate + PGP(18:0/22:5(4Z,7Z,10Z,13Z,16Z)); catalyst: CDP-diacylglycerol--glycerol-3-phosphate 3-phosphatidyltransferase, mitochondrial (Pgs1); EC 2.7.8.5
7. Water + PGP(18:0/22:5(4Z,7Z,10Z,13Z,16Z)) => PG(18:0/22:5(4Z,7Z,10Z,13Z,16Z)) + Phosphate; catalyst: Phosphatidylglycerophosphatase and protein-tyrosine phosphatase 1 (Ptpmt1)
8. PG(18:0/22:5(4Z,7Z,10Z,13Z,16Z)) + CDP-DG(16:1(9Z)/22:5(4Z,7Z,10Z,13Z,16Z)) => Cytidine monophosphate + CL(18:0/22:5(4Z,7Z,10Z,13Z,16Z)/16:1(9Z)/22:5(4Z,7Z,10Z,13Z,16Z)); catalyst: Cardiolipin synthase (CMP-forming) (Crls1)

Linked pathways:
Glycolysis via Dihydroxyacetone phosphate

Proteins:
Glycerol-3-phosphate acyltransferase 1, mitochondrial (Gpam, Q61586); Phosphatidylglycerophosphatase and protein-tyrosine phosphatase 1 (Ptpmt1, Q66GT5); CDP-diacylglycerol--glycerol-3-phosphate 3-phosphatidyltransferase, mitochondrial (Pgs1, Q8BHF7); Phosphatidate cytidylyltransferase 2 (Cds2, Q99L43); 1-acyl-sn-glycerol-3-phosphate acyltransferase epsilon (Agpat5, Q9D1E8); Cardiolipin synthase (CMP-forming) (Crls1, Q80ZM8); Glycerol-3-phosphate dehydrogenase [NAD(+)], cytoplasmic (Gpd1, P13707)

Metabolites:
CDP-DG(16:1(9Z)/22:5(4Z,7Z,10Z,13Z,16Z)); CDP-DG(18:0/22:5(4Z,7Z,10Z,13Z,16Z)); CL(18:0/22:5(4Z,7Z,10Z,13Z,16Z)/16:1(9Z)/22:5(4Z,7Z,10Z,13Z,16Z)); Coenzyme A; Cytidine monophosphate; Cytidine triphosphate; Dihydroxyacetone phosphate; Glycerol 3-phosphate; Hydrogen Ion; LPA(18:0/0:0); NAD; NADH; Osbondoyl-CoA; PA(18:0/22:5(4Z,7Z,10Z,13Z,16Z)); PG(18:0/22:5(4Z,7Z,10Z,13Z,16Z)); PGP(18:0/22:5(4Z,7Z,10Z,13Z,16Z)); Phosphate; Pyrophosphate; Stearoyl-CoA; Water